One subsystem of B_fragilis_NCTC9343 (cumbof/muODE), a genome-scale metabolic model of an organism or community that the file does not name: 6 reactions and 3 genes.

reaction | equation | compartment | EC | gene rule | PMID
ATP:nicotinamide-nucleotide adenylyltransferase | ATP + Nicotinamide ribonucleotide ⇌ NAD + PPi | cytosol | 2.7.7.18 | NC_003228_3_3437 | -
rxn02989 | 2-Amino-3-carboxymuconate semialdehyde → H2O + Quinolinate | cytosol | - | - | -
Nicotinate-nucleotide:pyrophosphate phosphoribosyltransferase (carboxylating) | H+ + PRPP + Quinolinate → CO2 + PPi + Nicotinate ribonucleotide | cytosol | 2.4.2.19 | NC_003228_3_1318 | -
ATP:nicotinamide-nucleotide adenylyltransferase | ATP + Nicotinate ribonucleotide ⇌ PPi + Deamido-NAD | cytosol | 2.7.7.18 | NC_003228_3_3437 | -
deamido-NAD+:ammonia ligase (AMP-forming) | ATP + NH3 + Deamido-NAD → 2 H+ + NAD + AMP + PPi | cytosol | 6.3.5.1 | NC_003228_3_2951 | -
Deamido-NAD+:L-glutamine amido-ligase (AMP-forming) | H2O + ATP + Deamido-NAD + L-Glutamine → 2 H+ + NAD + AMP + PPi + L-Glutamate | cytosol | 6.3.5.1 | NC_003228_3_2951 | -

Subsystem: NAD biosynthesis from 2-amino-3-carboxymuconate semialdehyde